De Novo Triacylglycerol Biosynthesis TG(20:0/20:1(11Z)/18:4(6Z,9Z,12Z,15Z)) (SMP0019129, PW020004)

Organism: Homo sapiens
Category: Metabolic

Description
A triglyceride (TG, triacylglycerol, TAG, or triacylglyceride) is an ester derived from glycerol and three fatty acids. Triglycerides are the main constituents of body fat in humans and other animals, as well as vegetable fat. They are also present in the blood to enable the bidirectional transference of adipose fat and blood glucose from the liver, and are a major component of human skin oils. (Wikipedia) De novo biosynthesis of triglycerides is also known as the phosphatidic acid pathway, and it is mainly associated with the liver and adipose tissue. All membrane-localized enzymes are coloured dark green in the image. First, dihydroxyacetone phosphate (or glycerone phosphate) from glycolysis is used by the cytosolic enzyme glycerol-3-phosphate dehydrogenase [NAD(+)] to synthesize sn-glycerol 3-phosphate. Second, the mitochondrial outer membrane enzyme glycerol-3-phosphate acyltransferase esterifies an acyl-group to the sn-1 position of sn-glycerol 3-phosphate to form 1-acyl-sn-glycerol 3-phosphate (lysophosphatidic acid or LPA). The next three steps are localized to the endoplasmic reticulum membrane. The enzyme 1-acyl-sn-glycerol-3-phosphate acyltransferase converts LPA into phosphatidic acid (1,2-diacyl-sn-glycerol 3-phosphate) by esterifying an acyl-group to the sn-2 position of the glycerol backbone. Next, magnesium-dependent phosphatidate phosphatase catalyzes the conversion of phosphatidic acid into diacylglycerol. Last, the enzyme diacylglycerol O-acyltransferase synthesizes triacylglycerol from diacylglycerol and a fatty acyl-CoA.

Proteins
Glycerol-3-phosphate acyltransferase 1, mitochondrial (GPAM, Q9HCL2); Glycerol-3-phosphate dehydrogenase [NAD(+)], cytoplasmic (GPD1, P21695); 1-acyl-sn-glycerol-3-phosphate acyltransferase alpha (AGPAT1, Q99943); Diacylglycerol O-acyltransferase 1 (DGAT1, O75907); Phosphatidate phosphatase LPIN1 (LPIN1, Q14693)

Metabolites
Coenzyme A; DG(20:0/20:1(11Z)/0:0); Dihydroxyacetone phosphate; Eicosanoyl-CoA; Glycerol 3-phosphate; Gondoyl-CoA; Hydrogen Ion; LPA(20:0/0:0); NAD; NADH; PA(20:0/20:1(11Z)); Phosphate; Stearidonoyl-CoA; TG(20:0/20:1(11Z)/18:4(6Z,9Z,12Z,15Z)); Water

Reactions
1. NADH + Dihydroxyacetone phosphate + Hydrogen Ion => NAD + Glycerol 3-phosphate; catalyst: Glycerol-3-phosphate dehydrogenase [NAD(+)], cytoplasmic (GPD1)
2. Eicosanoyl-CoA + Glycerol 3-phosphate => Coenzyme A + LPA(20:0/0:0); catalyst: Glycerol-3-phosphate acyltransferase 1, mitochondrial (GPAM)
3. LPA(20:0/0:0) + Gondoyl-CoA => Coenzyme A + PA(20:0/20:1(11Z)); catalyst: 1-acyl-sn-glycerol-3-phosphate acyltransferase alpha (AGPAT1)
4. PA(20:0/20:1(11Z)) + Water => DG(20:0/20:1(11Z)/0:0) + Phosphate; catalyst: Phosphatidate phosphatase LPIN1 (LPIN1)
5. DG(20:0/20:1(11Z)/0:0) + Stearidonoyl-CoA => Coenzyme A + TG(20:0/20:1(11Z)/18:4(6Z,9Z,12Z,15Z)); catalyst: Diacylglycerol O-acyltransferase 1 (DGAT1)

Linked pathways
Glycolysis via Dihydroxyacetone phosphate

References
PMID 18238778, PMID 21873652, PMID 16214399, PMID 8944226, PMID 24549054, PMID 7772607, PMID 14702039, PMID 17974005